modelSCE_HSA (edkerk/pcSecYeastSpecies): Reactions with no subsystem (part 85 of 132)
Organism: Saccharomyces cerevisiae S288C
21267 reactions and 874 genes.

16843. YMR058W_M9_Survaliancecplx formation of misfoled protein_Yos9p_Hrd3p_Hrd1p_Usa1p_Der1p (YMR058W_ERADL_sec_Cue1p_Ubc6p_Ubc7p_Yos9p_Hrd1p_Hrd3p_Der1p_Usa1p_complex)
   YMR058W_M9_misf_G4 → YMR058W_M9_misf_G5  (endoplasmic reticulum)

16844. YMR058W M9 cycle accumulation (YMR058W_cycle_accumulation)
   YMR058W_M9_misf → YMR058W_M9_misf2  (endoplasmic reticulum)

16845. YMR058W M9 cycle accumulation sec acc kar2p complex (YMR058W_cycle_accumulation_sec_acc_Kar2p_complex)
   160 H2O + 160 ATP + YMR058W_M9_misf2 → 160 H+ + 160 phosphate + 160 ADP + YMR058W_M9_misfolding_acc  (endoplasmic reticulum)

16846. YMR084W folding into c (YMR084W_folding_c)
   YMR084W_peptide → YMR084W_folding  (cytoplasm)

16847. YMR084W Misfolding (YMR084W_misfold_c)
   YMR084W_folding → YMR084W_misfolding  (cytoplasm)

16848. YMR084W Misfolding (YMR084W_degradation_misfolding_c)
   YMR084W_misfolding → YMR084W_subunit  (cytoplasm)

16849. r_YMR084W_subunit_degradation
   340 H2O + 340 ATP + YMR084W_subunit → 340 H+ + 340 phosphate + 19 L-glutamate + 4 L-methionine + 12 L-alanine + 5 L-glutamine + 340 ADP + 14 L-aspartate + 19 L-glycine + 7 L-arginine + 18 L-asparagine + 18 L-serine + 7 L-cysteine + 10 L-histidine + 17 L-isoleucine + 9 L-proline + 16 L-threonine + 13 L-tyrosine + 29 L-leucine + 19 L-lysine + 10 L-phenylalanine + 17 L-valine  (cytoplasm)

16850. YMR087W_Post_translation_PSTA_sec_RAC_complex
   YMR087W_peptide → YMR087W_translocate_1  (cytoplasm)

16851. YMR087W_Post_translation_PSTA_sec_Ssa1_Ydj1_Snl1_complex
   H2O + ATP + YMR087W_translocate_1 → H+ + phosphate + ADP + YMR087W_translocate_2  (cytoplasm)

16852. YMR087W_Post_translation_PSTA_sec_SEC61SEC63C_complex
   YMR087W_translocate_2 → YMR087W_translocate_3  (cytoplasm)

16853. YMR088C_Post_translation_PSTA_sec_RAC_complex
   YMR088C_peptide → YMR088C_translocate_1  (cytoplasm)

16854. YMR088C_Post_translation_PSTA_sec_Ssa1_Ydj1_Snl1_complex
   H2O + ATP + YMR088C_translocate_1 → H+ + phosphate + ADP + YMR088C_translocate_2  (cytoplasm)

16855. YMR088C_Post_translation_PSTA_sec_SEC61SEC63C_complex
   YMR088C_translocate_2 → YMR088C_translocate_3  (cytoplasm)

16856. YMR088C_ERNG_NG_OSTC_complex ER N-glycosylation (YMR088C_ERNG_NG_sec_OSTC_complex)
   3 Glucose(3)Mannose(9)GlucoseNAc(2)-PP-dolichol + YMR088C → 3 dolichyl phosphate + YMR088C_G3M9  (endoplasmic reticulum)

16857. YMR088C_ERNG_FLI_NG_Cwh41p_complex ER Glycan trimming I (YMR088C_ERNG_FLI_NG_sec_Cwh41p_complex)
   3 H2O + YMR088C_G3M9 → 3 D-glucose + YMR088C_G2M9  (endoplasmic reticulum)

16858. YMR088C_ERNG_FLII_NG_Rot2p_complex ER Glycan trimming II (YMR088C_ERNG_FLII_NG_sec_Rot2p_complex)
   3 H2O + YMR088C_G2M9 → 3 D-glucose + YMR088C_G1M9  (endoplasmic reticulum)

16859. YMR088C_ERNG_FLIII_NG_Rot2p_complex ER Glycan trimming III (YMR088C_ERNG_FLIII_NG_sec_Rot2p_complex)
   3 H2O + YMR088C_G1M9 → 3 D-glucose + YMR088C_M9  (endoplasmic reticulum)

16860. YMR088C_ERNG_FLIV_NG_Mns1p_complex ER demanosylation I (YMR088C_ERNG_FLIV_NG_sec_Mns1p_complex)
   3 H2O + YMR088C_M9 → 3 D-mannose + YMR088C_M8  (endoplasmic reticulum)

16861. YMR088C_M8_COPII_TransM_ERGL1B_sec_Sec12p_Sar1p_Sec23p_Sec24p_Bet1p_Bos1p_complex Pre budding complex forming for soluble proteins (YMR088C_COPII_TransM_ERGL1B_sec_Sec12p_Sar1p_Sec23p_Sec24p_Bet1p_Bos1p_complex)
   H2O + GTP + YMR088C_M8 → H+ + phosphate + GDP + YMR088C_M8_COP_coated  (endoplasmic reticulum)

16862. YMR088C M9 ERAD misfold sec Kar2p complex (YMR088C_misfold_ERAD_sec_Kar2p_complex)
   14 H2O + 14 ATP + YMR088C_M9 → 14 H+ + 14 phosphate + 14 ADP + YMR088C_M9_misf  (endoplasmic reticulum)

16863. YMR088C M9 ERAD2B (YMR088C_ERAD2B)
   YMR088C_M9_misf → YMR088C_M9_misf_G1  (endoplasmic reticulum)

16864. YMR088C_M9_ER demanosylation_s_ERAD3A_sec_Mns1p_complex (YMR088C_ERAD3A_sec_Mns1p_complex)
   3 H2O + YMR088C_M9_misf_G1 → 3 D-mannose + YMR088C_M9_misf_G2  (endoplasmic reticulum)

16865. YMR088C_M9_ERNG_FL_NG_Htm1p_Pdi1P complex ER demanosylation (YMR088C_ERAD4A_sec_Mnl1p_Pdi1p_complex)
   3 H2O + YMR088C_M9_misf_G2 → 3 D-mannose + YMR088C_M9_misf_G3  (endoplasmic reticulum)

16866. YMR088C M9 GPImisfoldII (YMR088C_ERAD5B)
   YMR088C_M9_misf_G3 → YMR088C_M9_misf_G4  (endoplasmic reticulum)

16867. YMR088C_M9_Survaliancecplx formation of misfoled protein_Yos9p_Hrd3p_Hrd1p_Usa1p_Der1p (YMR088C_ERADL_sec_Cue1p_Ubc6p_Ubc7p_Yos9p_Hrd1p_Hrd3p_Der1p_Usa1p_complex)
   YMR088C_M9_misf_G4 → YMR088C_M9_misf_G5  (endoplasmic reticulum)

16868. YMR088C M9 cycle accumulation (YMR088C_cycle_accumulation)
   YMR088C_M9_misf → YMR088C_M9_misf2  (endoplasmic reticulum)

16869. YMR088C M9 cycle accumulation sec acc kar2p complex (YMR088C_cycle_accumulation_sec_acc_Kar2p_complex)
   140 H2O + 140 ATP + YMR088C_M9_misf2 → 140 H+ + 140 phosphate + 140 ADP + YMR088C_M9_misfolding_acc  (endoplasmic reticulum)

16870. YMR105C folding into c (YMR105C_folding_c)
   YMR105C_peptide → YMR105C_folding  (cytoplasm)

16871. YMR105C Misfolding (YMR105C_misfold_c)
   YMR105C_folding → YMR105C_misfolding  (cytoplasm)

16872. YMR105C Misfolding (YMR105C_degradation_misfolding_c)
   YMR105C_misfolding → YMR105C_subunit  (cytoplasm)

16873. r_YMR105C_subunit_degradation
   739 H2O + 739 ATP + YMR105C_subunit → 739 H+ + 739 phosphate + 35 L-glutamate + 9 L-methionine + 39 L-alanine + 13 L-glutamine + 739 ADP + 36 L-aspartate + 52 L-glycine + 17 L-arginine + 28 L-asparagine + 38 L-serine + 6 L-cysteine + 11 L-histidine + 44 L-isoleucine + 27 L-proline + 33 L-threonine + 7 L-tryptophan + 27 L-tyrosine + 38 L-leucine + 49 L-lysine + 29 L-phenylalanine + 32 L-valine  (cytoplasm)

16874. YMR113W folding into c (YMR113W_folding_c)
   YMR113W_peptide → YMR113W_folding  (cytoplasm)

16875. YMR113W Misfolding (YMR113W_misfold_c)
   YMR113W_folding → YMR113W_misfolding  (cytoplasm)

16876. YMR113W Misfolding (YMR113W_degradation_misfolding_c)
   YMR113W_misfolding → YMR113W_subunit  (cytoplasm)

16877. r_YMR113W_subunit_degradation
   555 H2O + 555 ATP + YMR113W_subunit → 555 H+ + 555 phosphate + 27 L-glutamate + 10 L-methionine + 19 L-alanine + 17 L-glutamine + 555 ADP + 19 L-aspartate + 29 L-glycine + 19 L-arginine + 28 L-asparagine + 25 L-serine + 11 L-cysteine + 13 L-histidine + 31 L-isoleucine + 17 L-proline + 27 L-threonine + 4 L-tryptophan + 13 L-tyrosine + 53 L-leucine + 23 L-lysine + 12 L-phenylalanine + 31 L-valine  (cytoplasm)

16878. YMR120C folding into c (YMR120C_folding_c)
   YMR120C_peptide → YMR120C_folding  (cytoplasm)

16879. YMR120C Misfolding (YMR120C_misfold_c)
   YMR120C_folding → YMR120C_misfolding  (cytoplasm)

16880. YMR120C Misfolding (YMR120C_degradation_misfolding_c)
   YMR120C_misfolding → YMR120C_subunit  (cytoplasm)

16881. r_YMR120C_subunit_degradation
   769 H2O + 769 ATP + YMR120C_subunit → 769 H+ + 769 phosphate + 38 L-glutamate + 7 L-methionine + 61 L-alanine + 22 L-glutamine + 769 ADP + 35 L-aspartate + 35 L-glycine + 28 L-arginine + 24 L-asparagine + 45 L-serine + 6 L-cysteine + 12 L-histidine + 41 L-isoleucine + 31 L-proline + 24 L-threonine + 6 L-tryptophan + 22 L-tyrosine + 49 L-leucine + 39 L-lysine + 21 L-phenylalanine + 47 L-valine  (cytoplasm)

16882. YMR162C_Post_translation_PSTA_sec_RAC_complex
   YMR162C_peptide → YMR162C_translocate_1  (cytoplasm)

16883. YMR162C_Post_translation_PSTA_sec_Ssa1_Ydj1_Snl1_complex
   H2O + ATP + YMR162C_translocate_1 → H+ + phosphate + ADP + YMR162C_translocate_2  (cytoplasm)

16884. YMR162C_Post_translation_PSTA_sec_SEC61SEC63C_complex
   YMR162C_translocate_2 → YMR162C_translocate_3  (cytoplasm)

16885. YMR165C folding into c (YMR165C_folding_c)
   YMR165C_peptide → YMR165C_folding  (cytoplasm)

16886. YMR165C Misfolding (YMR165C_misfold_c)
   YMR165C_folding → YMR165C_misfolding  (cytoplasm)

16887. YMR165C Misfolding (YMR165C_degradation_misfolding_c)
   YMR165C_misfolding → YMR165C_subunit  (cytoplasm)

16888. r_YMR165C_subunit_degradation
   1120 H2O + 1120 ATP + YMR165C_subunit → 1120 H+ + 1120 phosphate + 63 L-glutamate + 17 L-methionine + 34 L-alanine + 22 L-glutamine + 1120 ADP + 77 L-aspartate + 53 L-glycine + 38 L-arginine + 55 L-asparagine + 111 L-serine + 3 L-cysteine + 14 L-histidine + 45 L-isoleucine + 41 L-proline + 60 L-threonine + 5 L-tryptophan + 16 L-tyrosine + 69 L-leucine + 60 L-lysine + 30 L-phenylalanine + 50 L-valine  (cytoplasm)

16889. YMR169C folding into c (YMR169C_folding_c)
   YMR169C_peptide → YMR169C_folding  (cytoplasm)

16890. YMR169C Misfolding (YMR169C_misfold_c)
   YMR169C_folding → YMR169C_misfolding  (cytoplasm)

16891. YMR169C Misfolding (YMR169C_degradation_misfolding_c)
   YMR169C_misfolding → YMR169C_subunit  (cytoplasm)

16892. r_YMR169C_subunit_degradation
   657 H2O + 657 ATP + YMR169C_subunit → 657 H+ + 657 phosphate + 30 L-glutamate + 9 L-methionine + 43 L-alanine + 17 L-glutamine + 657 ADP + 32 L-aspartate + 39 L-glycine + 10 L-arginine + 22 L-asparagine + 33 L-serine + 6 L-cysteine + 4 L-histidine + 35 L-isoleucine + 24 L-proline + 33 L-threonine + 5 L-tryptophan + 16 L-tyrosine + 37 L-leucine + 46 L-lysine + 29 L-phenylalanine + 37 L-valine  (cytoplasm)

16893. YMR170C folding into c (YMR170C_folding_c)
   YMR170C_peptide → YMR170C_folding  (cytoplasm)

16894. YMR170C Misfolding (YMR170C_misfold_c)
   YMR170C_folding → YMR170C_misfolding  (cytoplasm)

16895. YMR170C Misfolding (YMR170C_degradation_misfolding_c)
   YMR170C_misfolding → YMR170C_subunit  (cytoplasm)

16896. r_YMR170C_subunit_degradation
   657 H2O + 657 ATP + YMR170C_subunit → 657 H+ + 657 phosphate + 25 L-glutamate + 7 L-methionine + 46 L-alanine + 19 L-glutamine + 657 ADP + 34 L-aspartate + 39 L-glycine + 9 L-arginine + 22 L-asparagine + 35 L-serine + 6 L-cysteine + 4 L-histidine + 33 L-isoleucine + 24 L-proline + 33 L-threonine + 6 L-tryptophan + 17 L-tyrosine + 41 L-leucine + 43 L-lysine + 29 L-phenylalanine + 35 L-valine  (cytoplasm)

16897. YMR202W signal peptide recognition (YMR202W_co_translation_TC_sec_SRPC_complex)
   YMR202W_peptide → YMR202W_translocate_1  (cytoplasm)

16898. YMR202W signal peptide recognition (YMR202W_co_translation_TC_sec_SRC_complex)
   YMR202W_translocate_1 → YMR202W_translocate_2  (cytoplasm)

16899. Biding of YMR202W-SRPC-SRC to the translocator SEC61C SRCPC and SRC dissociation (YMR202W_co_translation_TC_sec_SEC61C_complex)
   2 H2O + 2 GTP + YMR202W_translocate_2 → H+ + 2 phosphate + 2 GDP + YMR202W_translocate_3  (cytoplasm)

16900. Biding of YMR202W-SRPC-SRC to the translocator SEC61C alternative SRCPC and SRC dissociation (YMR202W_co_translation_TC_sec_SSH1C_complex)
   2 H2O + 2 GTP + YMR202W_translocate_2 → H+ + 2 phosphate + 2 GDP + YMR202W_translocate_3  (cytoplasm)

16901. YMR205C folding into c (YMR205C_folding_c)
   YMR205C_peptide → YMR205C_folding  (cytoplasm)

16902. YMR205C Misfolding (YMR205C_misfold_c)
   YMR205C_folding → YMR205C_misfolding  (cytoplasm)

16903. YMR205C Misfolding (YMR205C_degradation_misfolding_c)
   YMR205C_misfolding → YMR205C_subunit  (cytoplasm)

16904. r_YMR205C_subunit_degradation
   1246 H2O + 1246 ATP + YMR205C_subunit → 1246 H+ + 1246 phosphate + 60 L-glutamate + 25 L-methionine + 99 L-alanine + 27 L-glutamine + 1246 ADP + 50 L-aspartate + 70 L-glycine + 52 L-arginine + 43 L-asparagine + 77 L-serine + 11 L-cysteine + 19 L-histidine + 56 L-isoleucine + 42 L-proline + 64 L-threonine + 10 L-tryptophan + 34 L-tyrosine + 77 L-leucine + 50 L-lysine + 26 L-phenylalanine + 68 L-valine  (cytoplasm)

16905. YMR208W folding into c (YMR208W_folding_c)
   YMR208W_peptide → YMR208W_folding  (cytoplasm)

16906. YMR208W Misfolding (YMR208W_misfold_c)
   YMR208W_folding → YMR208W_misfolding  (cytoplasm)

16907. YMR208W Misfolding (YMR208W_degradation_misfolding_c)
   YMR208W_misfolding → YMR208W_subunit  (cytoplasm)

16908. r_YMR208W_subunit_degradation
   575 H2O + 575 ATP + YMR208W_subunit → 575 H+ + 575 phosphate + 24 L-glutamate + 8 L-methionine + 31 L-alanine + 15 L-glutamine + 575 ADP + 27 L-aspartate + 30 L-glycine + 9 L-arginine + 24 L-asparagine + 38 L-serine + 9 L-cysteine + 10 L-histidine + 30 L-isoleucine + 17 L-proline + 29 L-threonine + 3 L-tryptophan + 9 L-tyrosine + 61 L-leucine + 30 L-lysine + 21 L-phenylalanine + 19 L-valine  (cytoplasm)

16909. YMR210W folding into c (YMR210W_folding_c)
   YMR210W_peptide → YMR210W_folding  (cytoplasm)

16910. YMR210W Misfolding (YMR210W_misfold_c)
   YMR210W_folding → YMR210W_misfolding  (cytoplasm)

16911. YMR210W Misfolding (YMR210W_degradation_misfolding_c)
   YMR210W_misfolding → YMR210W_subunit  (cytoplasm)

16912. r_YMR210W_subunit_degradation
   583 H2O + 583 ATP + YMR210W_subunit → 583 H+ + 583 phosphate + 27 L-glutamate + 10 L-methionine + 21 L-alanine + 8 L-glutamine + 583 ADP + 27 L-aspartate + 30 L-glycine + 29 L-arginine + 28 L-asparagine + 25 L-serine + 7 L-cysteine + 12 L-histidine + 29 L-isoleucine + 28 L-proline + 28 L-threonine + 3 L-tryptophan + 25 L-tyrosine + 39 L-leucine + 30 L-lysine + 22 L-phenylalanine + 22 L-valine  (cytoplasm)

16913. YMR217W folding into c (YMR217W_folding_c)
   YMR217W_peptide → YMR217W_folding  (cytoplasm)

16914. YMR217W Misfolding (YMR217W_misfold_c)
   YMR217W_folding → YMR217W_misfolding  (cytoplasm)

16915. YMR217W Misfolding (YMR217W_degradation_misfolding_c)
   YMR217W_misfolding → YMR217W_subunit  (cytoplasm)

16916. r_YMR217W_subunit_degradation
   682 H2O + 682 ATP + YMR217W_subunit → 682 H+ + 682 phosphate + 38 L-glutamate + 13 L-methionine + 32 L-alanine + 16 L-glutamine + 682 ADP + 29 L-aspartate + 43 L-glycine + 20 L-arginine + 21 L-asparagine + 26 L-serine + 5 L-cysteine + 17 L-histidine + 42 L-isoleucine + 24 L-proline + 32 L-threonine + 7 L-tryptophan + 14 L-tyrosine + 46 L-leucine + 38 L-lysine + 21 L-phenylalanine + 42 L-valine  (cytoplasm)

16917. YMR220W folding into c (YMR220W_folding_c)
   YMR220W_peptide → YMR220W_folding  (cytoplasm)

16918. YMR220W Misfolding (YMR220W_misfold_c)
   YMR220W_folding → YMR220W_misfolding  (cytoplasm)

16919. YMR220W Misfolding (YMR220W_degradation_misfolding_c)
   YMR220W_misfolding → YMR220W_subunit  (cytoplasm)

16920. r_YMR220W_subunit_degradation
   586 H2O + 586 ATP + YMR220W_subunit → 586 H+ + 586 phosphate + 25 L-glutamate + 7 L-methionine + 33 L-alanine + 15 L-glutamine + 586 ADP + 36 L-aspartate + 30 L-glycine + 22 L-arginine + 17 L-asparagine + 38 L-serine + 6 L-cysteine + 15 L-histidine + 25 L-isoleucine + 17 L-proline + 23 L-threonine + 6 L-tryptophan + 17 L-tyrosine + 38 L-leucine + 31 L-lysine + 19 L-phenylalanine + 32 L-valine  (cytoplasm)

16921. YMR246W folding into c (YMR246W_folding_c)
   YMR246W_peptide → YMR246W_folding  (cytoplasm)

16922. YMR246W Misfolding (YMR246W_misfold_c)
   YMR246W_folding → YMR246W_misfolding  (cytoplasm)

16923. YMR246W Misfolding (YMR246W_degradation_misfolding_c)
   YMR246W_misfolding → YMR246W_subunit  (cytoplasm)

16924. r_YMR246W_subunit_degradation
   902 H2O + 902 ATP + YMR246W_subunit → 902 H+ + 902 phosphate + 53 L-glutamate + 15 L-methionine + 47 L-alanine + 14 L-glutamine + 902 ADP + 35 L-aspartate + 57 L-glycine + 23 L-arginine + 32 L-asparagine + 30 L-serine + 12 L-cysteine + 14 L-histidine + 59 L-isoleucine + 32 L-proline + 44 L-threonine + 11 L-tryptophan + 25 L-tyrosine + 58 L-leucine + 58 L-lysine + 26 L-phenylalanine + 50 L-valine  (cytoplasm)

16925. YMR250W folding into c (YMR250W_folding_c)
   YMR250W_peptide → YMR250W_folding  (cytoplasm)

16926. YMR250W Misfolding (YMR250W_misfold_c)
   YMR250W_folding → YMR250W_misfolding  (cytoplasm)

16927. YMR250W Misfolding (YMR250W_degradation_misfolding_c)
   YMR250W_misfolding → YMR250W_subunit  (cytoplasm)

16928. r_YMR250W_subunit_degradation
   760 H2O + 760 ATP + YMR250W_subunit → 760 H+ + 760 phosphate + 44 L-glutamate + 15 L-methionine + 34 L-alanine + 22 L-glutamine + 760 ADP + 29 L-aspartate + 38 L-glycine + 23 L-arginine + 29 L-asparagine + 48 L-serine + 8 L-cysteine + 25 L-histidine + 30 L-isoleucine + 29 L-proline + 28 L-threonine + 9 L-tryptophan + 17 L-tyrosine + 60 L-leucine + 39 L-lysine + 26 L-phenylalanine + 33 L-valine  (cytoplasm)

16929. YMR251W folding into c (YMR251W_folding_c)
   YMR251W_peptide → YMR251W_folding  (cytoplasm)

16930. YMR251W Misfolding (YMR251W_misfold_c)
   YMR251W_folding → YMR251W_misfolding  (cytoplasm)

16931. YMR251W Misfolding (YMR251W_degradation_misfolding_c)
   YMR251W_misfolding → YMR251W_subunit  (cytoplasm)

16932. r_YMR251W_subunit_degradation
   475 H2O + 475 ATP + YMR251W_subunit → 475 H+ + 475 phosphate + 23 L-glutamate + 3 L-methionine + 23 L-alanine + 8 L-glutamine + 475 ADP + 25 L-aspartate + 20 L-glycine + 24 L-arginine + 20 L-asparagine + 19 L-serine + 5 L-cysteine + 11 L-histidine + 25 L-isoleucine + 20 L-proline + 23 L-threonine + 9 L-tryptophan + 20 L-tyrosine + 28 L-leucine + 24 L-lysine + 17 L-phenylalanine + 20 L-valine  (cytoplasm)

16933. YMR261C folding into c (YMR261C_folding_c)
   YMR261C_peptide → YMR261C_folding  (cytoplasm)

16934. YMR261C Misfolding (YMR261C_misfold_c)
   YMR261C_folding → YMR261C_misfolding  (cytoplasm)

16935. YMR261C Misfolding (YMR261C_degradation_misfolding_c)
   YMR261C_misfolding → YMR261C_subunit  (cytoplasm)

16936. r_YMR261C_subunit_degradation
   1370 H2O + 1370 ATP + YMR261C_subunit → 1370 H+ + 1370 phosphate + 71 L-glutamate + 21 L-methionine + 66 L-alanine + 40 L-glutamine + 1370 ADP + 57 L-aspartate + 40 L-glycine + 43 L-arginine + 68 L-asparagine + 122 L-serine + 13 L-cysteine + 29 L-histidine + 68 L-isoleucine + 46 L-proline + 45 L-threonine + 13 L-tryptophan + 36 L-tyrosine + 81 L-leucine + 67 L-lysine + 50 L-phenylalanine + 79 L-valine  (cytoplasm)

16937. YMR271C folding into c (YMR271C_folding_c)
   YMR271C_peptide → YMR271C_folding  (cytoplasm)

16938. YMR271C Misfolding (YMR271C_misfold_c)
   YMR271C_folding → YMR271C_misfolding  (cytoplasm)

16939. YMR271C Misfolding (YMR271C_degradation_misfolding_c)
   YMR271C_misfolding → YMR271C_subunit  (cytoplasm)

16940. r_YMR271C_subunit_degradation
   295 H2O + 295 ATP + YMR271C_subunit → 295 H+ + 295 phosphate + 15 L-glutamate + 4 L-methionine + 21 L-alanine + 11 L-glutamine + 295 ADP + 7 L-aspartate + 18 L-glycine + 10 L-arginine + 9 L-asparagine + 19 L-serine + 3 L-cysteine + 2 L-histidine + 20 L-isoleucine + 6 L-proline + 11 L-threonine + 8 L-tyrosine + 20 L-leucine + 15 L-lysine + 12 L-phenylalanine + 17 L-valine  (cytoplasm)

16941. YMR272C_Post_translation_PSTA_sec_RAC_complex
   YMR272C_peptide → YMR272C_translocate_1  (cytoplasm)

16942. YMR272C_Post_translation_PSTA_sec_Ssa1_Ydj1_Snl1_complex
   H2O + ATP + YMR272C_translocate_1 → H+ + phosphate + ADP + YMR272C_translocate_2  (cytoplasm)

16943. YMR272C_Post_translation_PSTA_sec_SEC61SEC63C_complex
   YMR272C_translocate_2 → YMR272C_translocate_3  (cytoplasm)

16944. YMR278W folding into c (YMR278W_folding_c)
   YMR278W_peptide → YMR278W_folding  (cytoplasm)

16945. YMR278W Misfolding (YMR278W_misfold_c)
   YMR278W_folding → YMR278W_misfolding  (cytoplasm)

16946. YMR278W Misfolding (YMR278W_degradation_misfolding_c)
   YMR278W_misfolding → YMR278W_subunit  (cytoplasm)

16947. r_YMR278W_subunit_degradation
   808 H2O + 808 ATP + YMR278W_subunit → 808 H+ + 808 phosphate + 43 L-glutamate + 18 L-methionine + 38 L-alanine + 22 L-glutamine + 808 ADP + 38 L-aspartate + 36 L-glycine + 21 L-arginine + 32 L-asparagine + 35 L-serine + 6 L-cysteine + 19 L-histidine + 35 L-isoleucine + 35 L-proline + 30 L-threonine + 10 L-tryptophan + 28 L-tyrosine + 50 L-leucine + 47 L-lysine + 35 L-phenylalanine + 45 L-valine  (cytoplasm)

16948. YMR281W signal peptide recognition (YMR281W_co_translation_TC_sec_SRPC_complex)
   YMR281W_peptide → YMR281W_translocate_1  (cytoplasm)

16949. YMR281W signal peptide recognition (YMR281W_co_translation_TC_sec_SRC_complex)
   YMR281W_translocate_1 → YMR281W_translocate_2  (cytoplasm)

16950. Biding of YMR281W-SRPC-SRC to the translocator SEC61C SRCPC and SRC dissociation (YMR281W_co_translation_TC_sec_SEC61C_complex)
   2 H2O + 2 GTP + YMR281W_translocate_2 → H+ + 2 phosphate + 2 GDP + YMR281W_translocate_3  (cytoplasm)

16951. Biding of YMR281W-SRPC-SRC to the translocator SEC61C alternative SRCPC and SRC dissociation (YMR281W_co_translation_TC_sec_SSH1C_complex)
   2 H2O + 2 GTP + YMR281W_translocate_2 → H+ + 2 phosphate + 2 GDP + YMR281W_translocate_3  (cytoplasm)

16952. YMR289W folding into c (YMR289W_folding_c)
   YMR289W_peptide → YMR289W_folding  (cytoplasm)

16953. YMR289W Misfolding (YMR289W_misfold_c)
   YMR289W_folding → YMR289W_misfolding  (cytoplasm)

16954. YMR289W Misfolding (YMR289W_degradation_misfolding_c)
   YMR289W_misfolding → YMR289W_subunit  (cytoplasm)

16955. r_YMR289W_subunit_degradation
   486 H2O + 486 ATP + YMR289W_subunit → 486 H+ + 486 phosphate + 26 L-glutamate + 14 L-methionine + 14 L-alanine + 13 L-glutamine + 486 ADP + 24 L-aspartate + 22 L-glycine + 22 L-arginine + 21 L-asparagine + 29 L-serine + 8 L-cysteine + 5 L-histidine + 28 L-isoleucine + 12 L-proline + 23 L-threonine + 3 L-tryptophan + 15 L-tyrosine + 37 L-leucine + 22 L-lysine + 14 L-phenylalanine + 23 L-valine  (cytoplasm)

16956. YMR296C_Post_translation_PSTA_sec_RAC_complex
   YMR296C_peptide → YMR296C_translocate_1  (cytoplasm)

16957. YMR296C_Post_translation_PSTA_sec_Ssa1_Ydj1_Snl1_complex
   H2O + ATP + YMR296C_translocate_1 → H+ + phosphate + ADP + YMR296C_translocate_2  (cytoplasm)

16958. YMR296C_Post_translation_PSTA_sec_SEC61SEC63C_complex
   YMR296C_translocate_2 → YMR296C_translocate_3  (cytoplasm)

16959. YMR298W signal peptide recognition (YMR298W_co_translation_TC_sec_SRPC_complex)
   YMR298W_peptide → YMR298W_translocate_1  (cytoplasm)

16960. YMR298W signal peptide recognition (YMR298W_co_translation_TC_sec_SRC_complex)
   YMR298W_translocate_1 → YMR298W_translocate_2  (cytoplasm)

16961. Biding of YMR298W-SRPC-SRC to the translocator SEC61C SRCPC and SRC dissociation (YMR298W_co_translation_TC_sec_SEC61C_complex)
   2 H2O + 2 GTP + YMR298W_translocate_2 → H+ + 2 phosphate + 2 GDP + YMR298W_translocate_3  (cytoplasm)

16962. Biding of YMR298W-SRPC-SRC to the translocator SEC61C alternative SRCPC and SRC dissociation (YMR298W_co_translation_TC_sec_SSH1C_complex)
   2 H2O + 2 GTP + YMR298W_translocate_2 → H+ + 2 phosphate + 2 GDP + YMR298W_translocate_3  (cytoplasm)

16963. YMR300C folding into c (YMR300C_folding_c)
   YMR300C_peptide → YMR300C_folding  (cytoplasm)

16964. YMR300C Misfolding (YMR300C_misfold_c)
   YMR300C_folding → YMR300C_misfolding  (cytoplasm)

16965. YMR300C Misfolding (YMR300C_degradation_misfolding_c)
   YMR300C_misfolding → YMR300C_subunit  (cytoplasm)

16966. r_YMR300C_subunit_degradation
   663 H2O + 663 ATP + YMR300C_subunit → 663 H+ + 663 phosphate + 36 L-glutamate + 11 L-methionine + 39 L-alanine + 12 L-glutamine + 663 ADP + 31 L-aspartate + 41 L-glycine + 31 L-arginine + 31 L-asparagine + 28 L-serine + 14 L-cysteine + 10 L-histidine + 32 L-isoleucine + 21 L-proline + 23 L-threonine + 25 L-tyrosine + 38 L-leucine + 29 L-lysine + 20 L-phenylalanine + 39 L-valine  (cytoplasm)

16967. YMR303C folding into c (YMR303C_folding_c)
   YMR303C_peptide → YMR303C_folding  (cytoplasm)

16968. YMR303C Misfolding (YMR303C_misfold_c)
   YMR303C_folding → YMR303C_misfolding  (cytoplasm)

16969. YMR303C Misfolding (YMR303C_degradation_misfolding_c)
   YMR303C_misfolding → YMR303C_subunit  (cytoplasm)

16970. r_YMR303C_subunit_degradation
   452 H2O + 452 ATP + YMR303C_subunit → 452 H+ + 452 phosphate + 21 L-glutamate + 6 L-methionine + 37 L-alanine + 6 L-glutamine + 452 ADP + 15 L-aspartate + 42 L-glycine + 8 L-arginine + 13 L-asparagine + 24 L-serine + 8 L-cysteine + 11 L-histidine + 22 L-isoleucine + 15 L-proline + 14 L-threonine + 5 L-tryptophan + 13 L-tyrosine + 25 L-leucine + 24 L-lysine + 8 L-phenylalanine + 32 L-valine  (cytoplasm)

16971. YMR306W_Post_translation_PSTA_sec_RAC_complex
   YMR306W_peptide → YMR306W_translocate_1  (cytoplasm)

16972. YMR306W_Post_translation_PSTA_sec_Ssa1_Ydj1_Snl1_complex
   H2O + ATP + YMR306W_translocate_1 → H+ + phosphate + ADP + YMR306W_translocate_2  (cytoplasm)

16973. YMR306W_Post_translation_PSTA_sec_SEC61SEC63C_complex
   YMR306W_translocate_2 → YMR306W_translocate_3  (cytoplasm)

16974. YMR306W_ERNG_NG_OSTC_complex ER N-glycosylation (YMR306W_ERNG_NG_sec_OSTC_complex)
   8 Glucose(3)Mannose(9)GlucoseNAc(2)-PP-dolichol + YMR306W → 8 dolichyl phosphate + YMR306W_G3M9  (endoplasmic reticulum)

16975. YMR306W_ERNG_FLI_NG_Cwh41p_complex ER Glycan trimming I (YMR306W_ERNG_FLI_NG_sec_Cwh41p_complex)
   8 H2O + YMR306W_G3M9 → 8 D-glucose + YMR306W_G2M9  (endoplasmic reticulum)

16976. YMR306W_ERNG_FLII_NG_Rot2p_complex ER Glycan trimming II (YMR306W_ERNG_FLII_NG_sec_Rot2p_complex)
   8 H2O + YMR306W_G2M9 → 8 D-glucose + YMR306W_G1M9  (endoplasmic reticulum)

16977. YMR306W_ERNG_FLIII_NG_Rot2p_complex ER Glycan trimming III (YMR306W_ERNG_FLIII_NG_sec_Rot2p_complex)
   8 H2O + YMR306W_G1M9 → 8 D-glucose + YMR306W_M9  (endoplasmic reticulum)

16978. YMR306W_ERNG_FLIV_NG_Mns1p_complex ER demanosylation I (YMR306W_ERNG_FLIV_NG_sec_Mns1p_complex)
   8 H2O + YMR306W_M9 → 8 D-mannose + YMR306W_M8  (endoplasmic reticulum)

16979. YMR306W_M8_COPII_TransM_ERGL1B_sec_Sec12p_Sar1p_Sec23p_Sec24p_Bet1p_Bos1p_complex Pre budding complex forming for soluble proteins (YMR306W_COPII_TransM_ERGL1B_sec_Sec12p_Sar1p_Sec23p_Sec24p_Bet1p_Bos1p_complex)
   H2O + GTP + YMR306W_M8 → H+ + phosphate + GDP + YMR306W_M8_COP_coated  (endoplasmic reticulum)

16980. YMR306W M9 ERAD misfold sec Kar2p complex (YMR306W_misfold_ERAD_sec_Kar2p_complex)
   45 H2O + 45 ATP + YMR306W_M9 → 45 H+ + 45 phosphate + 45 ADP + YMR306W_M9_misf  (endoplasmic reticulum)

16981. YMR306W M9 ERAD2B (YMR306W_ERAD2B)
   YMR306W_M9_misf → YMR306W_M9_misf_G1  (endoplasmic reticulum)

16982. YMR306W_M9_ER demanosylation_s_ERAD3A_sec_Mns1p_complex (YMR306W_ERAD3A_sec_Mns1p_complex)
   8 H2O + YMR306W_M9_misf_G1 → 8 D-mannose + YMR306W_M9_misf_G2  (endoplasmic reticulum)

16983. YMR306W_M9_ERNG_FL_NG_Htm1p_Pdi1P complex ER demanosylation (YMR306W_ERAD4A_sec_Mnl1p_Pdi1p_complex)
   8 H2O + YMR306W_M9_misf_G2 → 8 D-mannose + YMR306W_M9_misf_G3  (endoplasmic reticulum)

16984. YMR306W M9 GPImisfoldII (YMR306W_ERAD5B)
   YMR306W_M9_misf_G3 → YMR306W_M9_misf_G4  (endoplasmic reticulum)

16985. YMR306W_M9_Survaliancecplx formation of misfoled protein_Yos9p_Hrd3p_Hrd1p_Usa1p_Der1p (YMR306W_ERADL_sec_Cue1p_Ubc6p_Ubc7p_Yos9p_Hrd1p_Hrd3p_Der1p_Usa1p_complex)
   YMR306W_M9_misf_G4 → YMR306W_M9_misf_G5  (endoplasmic reticulum)

16986. YMR306W M9 cycle accumulation (YMR306W_cycle_accumulation)
   YMR306W_M9_misf → YMR306W_M9_misf2  (endoplasmic reticulum)

16987. YMR306W M9 cycle accumulation sec acc kar2p complex (YMR306W_cycle_accumulation_sec_acc_Kar2p_complex)
   450 H2O + 450 ATP + YMR306W_M9_misf2 → 450 H+ + 450 phosphate + 450 ADP + YMR306W_M9_misfolding_acc  (endoplasmic reticulum)

16988. YMR318C folding into c (YMR318C_folding_c)
   YMR318C_peptide → YMR318C_folding  (cytoplasm)

16989. YMR318C Misfolding (YMR318C_misfold_c)
   YMR318C_folding → YMR318C_misfolding  (cytoplasm)

16990. YMR318C Misfolding (YMR318C_degradation_misfolding_c)
   YMR318C_misfolding → YMR318C_subunit  (cytoplasm)

16991. r_YMR318C_subunit_degradation
   468 H2O + 468 ATP + YMR318C_subunit → 468 H+ + 468 phosphate + 25 L-glutamate + 12 L-methionine + 19 L-alanine + 7 L-glutamine + 468 ADP + 20 L-aspartate + 38 L-glycine + 11 L-arginine + 10 L-asparagine + 26 L-serine + 10 L-cysteine + 11 L-histidine + 24 L-isoleucine + 18 L-proline + 12 L-threonine + 4 L-tryptophan + 17 L-tyrosine + 24 L-leucine + 30 L-lysine + 11 L-phenylalanine + 32 L-valine  (cytoplasm)

16992. YMR319C_Post_translation_PSTA_sec_RAC_complex
   YMR319C_peptide → YMR319C_translocate_1  (cytoplasm)

16993. YMR319C_Post_translation_PSTA_sec_Ssa1_Ydj1_Snl1_complex
   H2O + ATP + YMR319C_translocate_1 → H+ + phosphate + ADP + YMR319C_translocate_2  (cytoplasm)

16994. YMR319C_Post_translation_PSTA_sec_SEC61SEC63C_complex
   YMR319C_translocate_2 → YMR319C_translocate_3  (cytoplasm)

16995. YMR322C folding into c (YMR322C_folding_c)
   YMR322C_peptide → YMR322C_folding  (cytoplasm)

16996. YMR322C Misfolding (YMR322C_misfold_c)
   YMR322C_folding → YMR322C_misfolding  (cytoplasm)

16997. YMR322C Misfolding (YMR322C_degradation_misfolding_c)
   YMR322C_misfolding → YMR322C_subunit  (cytoplasm)

16998. r_YMR322C_subunit_degradation
   308 H2O + 308 ATP + YMR322C_subunit → 308 H+ + 308 phosphate + 12 L-glutamate + 3 L-methionine + 23 L-alanine + L-glutamine + 308 ADP + 15 L-aspartate + 21 L-glycine + 9 L-arginine + 12 L-asparagine + 15 L-serine + L-cysteine + 6 L-histidine + 19 L-isoleucine + 9 L-proline + 16 L-threonine + 2 L-tryptophan + 10 L-tyrosine + 18 L-leucine + 19 L-lysine + 15 L-phenylalanine + 12 L-valine  (cytoplasm)

16999. YMR323W folding into c (YMR323W_folding_c)
   YMR323W_peptide → YMR323W_folding  (cytoplasm)

17000. YMR323W Misfolding (YMR323W_misfold_c)
   YMR323W_folding → YMR323W_misfolding  (cytoplasm)

17001. YMR323W Misfolding (YMR323W_degradation_misfolding_c)
   YMR323W_misfolding → YMR323W_subunit  (cytoplasm)

17002. r_YMR323W_subunit_degradation
   568 H2O + 568 ATP + YMR323W_subunit → 568 H+ + 568 phosphate + 30 L-glutamate + 9 L-methionine + 46 L-alanine + 11 L-glutamine + 568 ADP + 27 L-aspartate + 38 L-glycine + 17 L-arginine + 21 L-asparagine + 32 L-serine + 7 L-cysteine + 10 L-histidine + 33 L-isoleucine + 16 L-proline + 19 L-threonine + 5 L-tryptophan + 14 L-tyrosine + 37 L-leucine + 26 L-lysine + 12 L-phenylalanine + 28 L-valine  (cytoplasm)

17003. YNL009W folding into c (YNL009W_folding_c)
   YNL009W_peptide → YNL009W_folding  (cytoplasm)

17004. YNL009W Misfolding (YNL009W_misfold_c)
   YNL009W_folding → YNL009W_misfolding  (cytoplasm)

17005. YNL009W Misfolding (YNL009W_degradation_misfolding_c)
   YNL009W_misfolding → YNL009W_subunit  (cytoplasm)

17006. r_YNL009W_subunit_degradation
   546 H2O + 546 ATP + YNL009W_subunit → 546 H+ + 546 phosphate + 24 L-glutamate + 16 L-methionine + 24 L-alanine + 15 L-glutamine + 546 ADP + 31 L-aspartate + 27 L-glycine + 19 L-arginine + 18 L-asparagine + 22 L-serine + 2 L-cysteine + 7 L-histidine + 36 L-isoleucine + 12 L-proline + 29 L-threonine + 4 L-tryptophan + 12 L-tyrosine + 35 L-leucine + 47 L-lysine + 21 L-phenylalanine + 20 L-valine  (cytoplasm)

17007. YNL029C signal peptide recognition (YNL029C_co_translation_TC_sec_SRPC_complex)
   YNL029C_peptide → YNL029C_translocate_1  (cytoplasm)

17008. YNL029C signal peptide recognition (YNL029C_co_translation_TC_sec_SRC_complex)
   YNL029C_translocate_1 → YNL029C_translocate_2  (cytoplasm)

17009. Biding of YNL029C-SRPC-SRC to the translocator SEC61C SRCPC and SRC dissociation (YNL029C_co_translation_TC_sec_SEC61C_complex)
   2 H2O + 2 GTP + YNL029C_translocate_2 → H+ + 2 phosphate + 2 GDP + YNL029C_translocate_3  (cytoplasm)

17010. Biding of YNL029C-SRPC-SRC to the translocator SEC61C alternative SRCPC and SRC dissociation (YNL029C_co_translation_TC_sec_SSH1C_complex)
   2 H2O + 2 GTP + YNL029C_translocate_2 → H+ + 2 phosphate + 2 GDP + YNL029C_translocate_3  (cytoplasm)

17011. YNL029C_ERNG_NG_OSTC_complex ER N-glycosylation (YNL029C_ERNG_NG_sec_OSTC_complex)
   Glucose(3)Mannose(9)GlucoseNAc(2)-PP-dolichol + YNL029C → dolichyl phosphate + YNL029C_G3M9  (endoplasmic reticulum)

17012. YNL029C_ERNG_FLI_NG_Cwh41p_complex ER Glycan trimming I (YNL029C_ERNG_FLI_NG_sec_Cwh41p_complex)
   H2O + YNL029C_G3M9 → D-glucose + YNL029C_G2M9  (endoplasmic reticulum)

17013. YNL029C_ERNG_FLII_NG_Rot2p_complex ER Glycan trimming II (YNL029C_ERNG_FLII_NG_sec_Rot2p_complex)
   H2O + YNL029C_G2M9 → D-glucose + YNL029C_G1M9  (endoplasmic reticulum)

17014. YNL029C_ERNG_FLIII_NG_Rot2p_complex ER Glycan trimming III (YNL029C_ERNG_FLIII_NG_sec_Rot2p_complex)
   H2O + YNL029C_G1M9 → D-glucose + YNL029C_M9  (endoplasmic reticulum)

17015. YNL029C_ERNG_FLIV_NG_Mns1p_complex ER demanosylation I (YNL029C_ERNG_FLIV_NG_sec_Mns1p_complex)
   H2O + YNL029C_M9 → D-mannose + YNL029C_M8  (endoplasmic reticulum)

17016. YNL029C_M8_COPII_TransM_ERGL1B_sec_Sec12p_Sar1p_Sec23p_Sec24p_Bet1p_Bos1p_complex Pre budding complex forming for soluble proteins (YNL029C_COPII_TransM_ERGL1B_sec_Sec12p_Sar1p_Sec23p_Sec24p_Bet1p_Bos1p_complex)
   H2O + GTP + YNL029C_M8 → H+ + phosphate + GDP + YNL029C_M8_COP_coated  (endoplasmic reticulum)

17017. YNL029C M9 ERAD misfold sec Kar2p complex (YNL029C_misfold_ERAD_sec_Kar2p_complex)
   13 H2O + 13 ATP + YNL029C_M9 → 13 H+ + 13 phosphate + 13 ADP + YNL029C_M9_misf  (endoplasmic reticulum)

17018. YNL029C M9 ERAD2B (YNL029C_ERAD2B)
   YNL029C_M9_misf → YNL029C_M9_misf_G1  (endoplasmic reticulum)

17019. YNL029C_M9_ER demanosylation_s_ERAD3A_sec_Mns1p_complex (YNL029C_ERAD3A_sec_Mns1p_complex)
   H2O + YNL029C_M9_misf_G1 → D-mannose + YNL029C_M9_misf_G2  (endoplasmic reticulum)

17020. YNL029C_M9_ERNG_FL_NG_Htm1p_Pdi1P complex ER demanosylation (YNL029C_ERAD4A_sec_Mnl1p_Pdi1p_complex)
   H2O + YNL029C_M9_misf_G2 → D-mannose + YNL029C_M9_misf_G3  (endoplasmic reticulum)

17021. YNL029C M9 GPImisfoldII (YNL029C_ERAD5B)
   YNL029C_M9_misf_G3 → YNL029C_M9_misf_G4  (endoplasmic reticulum)

17022. YNL029C M9 sec Cue1p Ubc6p Ubc7p Hrd1p Hrd3p Der1p complex (YNL029C_ERADM_sec_Cue1p_Ubc6p_Ubc7p_Hrd1p_Hrd3p_Der1p_complex)
   YNL029C_M9_misf_G4 → YNL029C_M9_misf_G5  (endoplasmic reticulum)

17023. YNL029C M9 ERADM2 sec Cue1p Ubc6p Ubc7p Doa10p complex (YNL029C_ERADM2_sec_Cue1p_Ubc6p_Ubc7p_Doa10p_complex)
   YNL029C_M9_misf_G4 → YNL029C_M9_misf_G5  (endoplasmic reticulum)

17024. YNL029C M9 cycle accumulation (YNL029C_cycle_accumulation)
   YNL029C_M9_misf → YNL029C_M9_misf2  (endoplasmic reticulum)

17025. YNL029C M9 cycle accumulation sec acc kar2p complex (YNL029C_cycle_accumulation_sec_acc_Kar2p_complex)
   130 H2O + 130 ATP + YNL029C_M9_misf2 → 130 H+ + 130 phosphate + 130 ADP + YNL029C_M9_misfolding_acc  (endoplasmic reticulum)

17026. YNL036W folding into c (YNL036W_folding_c)
   YNL036W_peptide → YNL036W_folding  (cytoplasm)

17027. YNL036W Misfolding (YNL036W_misfold_c)
   YNL036W_folding → YNL036W_misfolding  (cytoplasm)

17028. YNL036W Misfolding (YNL036W_degradation_misfolding_c)
   YNL036W_misfolding → YNL036W_subunit  (cytoplasm)

17029. r_YNL036W_subunit_degradation
   287 H2O + 287 ATP + YNL036W_subunit → 287 H+ + 287 phosphate + 12 L-glutamate + 4 L-methionine + 11 L-alanine + 12 L-glutamine + 287 ADP + 9 L-aspartate + 10 L-glycine + 5 L-arginine + 19 L-asparagine + 16 L-serine + 9 L-cysteine + 10 L-histidine + 14 L-isoleucine + 7 L-proline + 18 L-threonine + 2 L-tryptophan + 8 L-tyrosine + 23 L-leucine + 14 L-lysine + 6 L-phenylalanine + 13 L-valine  (cytoplasm)

17030. YNL038W_Post_translation_PSTB_sec_Sgt2_Get4_Get5_complex
   YNL038W_peptide → YNL038W_translocate_1  (cytoplasm)

17031. YNL038W_Post_translation_PSTB_sec_Get3_complex
   H2O + ATP + YNL038W_translocate_1 → H+ + phosphate + ADP + YNL038W_translocate_2  (cytoplasm)

17032. YNL045W folding into c (YNL045W_folding_c)
   YNL045W_peptide → YNL045W_folding  (cytoplasm)

17033. YNL045W Misfolding (YNL045W_misfold_c)
   YNL045W_folding → YNL045W_misfolding  (cytoplasm)

17034. YNL045W Misfolding (YNL045W_degradation_misfolding_c)
   YNL045W_misfolding → YNL045W_subunit  (cytoplasm)

17035. r_YNL045W_subunit_degradation
   872 H2O + 872 ATP + YNL045W_subunit → 872 H+ + 872 phosphate + 39 L-glutamate + 10 L-methionine + 35 L-alanine + 25 L-glutamine + 872 ADP + 46 L-aspartate + 28 L-glycine + 29 L-arginine + 33 L-asparagine + 53 L-serine + 6 L-cysteine + 21 L-histidine + 42 L-isoleucine + 34 L-proline + 42 L-threonine + 13 L-tryptophan + 23 L-tyrosine + 66 L-leucine + 46 L-lysine + 47 L-phenylalanine + 34 L-valine  (cytoplasm)

17036. YNL048W signal peptide recognition (YNL048W_co_translation_TC_sec_SRPC_complex)
   YNL048W_peptide → YNL048W_translocate_1  (cytoplasm)

17037. YNL048W signal peptide recognition (YNL048W_co_translation_TC_sec_SRC_complex)
   YNL048W_translocate_1 → YNL048W_translocate_2  (cytoplasm)

17038. Biding of YNL048W-SRPC-SRC to the translocator SEC61C SRCPC and SRC dissociation (YNL048W_co_translation_TC_sec_SEC61C_complex)
   2 H2O + 2 GTP + YNL048W_translocate_2 → H+ + 2 phosphate + 2 GDP + YNL048W_translocate_3  (cytoplasm)

17039. Biding of YNL048W-SRPC-SRC to the translocator SEC61C alternative SRCPC and SRC dissociation (YNL048W_co_translation_TC_sec_SSH1C_complex)
   2 H2O + 2 GTP + YNL048W_translocate_2 → H+ + 2 phosphate + 2 GDP + YNL048W_translocate_3  (cytoplasm)

17040. YNL048W_ERNG_NG_OSTC_complex ER N-glycosylation (YNL048W_ERNG_NG_sec_OSTC_complex)
   4 Glucose(3)Mannose(9)GlucoseNAc(2)-PP-dolichol + YNL048W → 4 dolichyl phosphate + YNL048W_G3M9  (endoplasmic reticulum)

17041. YNL048W_ERNG_FLI_NG_Cwh41p_complex ER Glycan trimming I (YNL048W_ERNG_FLI_NG_sec_Cwh41p_complex)
   4 H2O + YNL048W_G3M9 → 4 D-glucose + YNL048W_G2M9  (endoplasmic reticulum)

17042. YNL048W_ERNG_FLII_NG_Rot2p_complex ER Glycan trimming II (YNL048W_ERNG_FLII_NG_sec_Rot2p_complex)
   4 H2O + YNL048W_G2M9 → 4 D-glucose + YNL048W_G1M9  (endoplasmic reticulum)

17043. YNL048W_ERNG_FLIII_NG_Rot2p_complex ER Glycan trimming III (YNL048W_ERNG_FLIII_NG_sec_Rot2p_complex)
   4 H2O + YNL048W_G1M9 → 4 D-glucose + YNL048W_M9  (endoplasmic reticulum)

17044. YNL048W_ERNG_FLIV_NG_Mns1p_complex ER demanosylation I (YNL048W_ERNG_FLIV_NG_sec_Mns1p_complex)
   4 H2O + YNL048W_M9 → 4 D-mannose + YNL048W_M8  (endoplasmic reticulum)

17045. YNL048W_M8_COPII_TransM_ERGL1B_sec_Sec12p_Sar1p_Sec23p_Sec24p_Bet1p_Bos1p_complex Pre budding complex forming for soluble proteins (YNL048W_COPII_TransM_ERGL1B_sec_Sec12p_Sar1p_Sec23p_Sec24p_Bet1p_Bos1p_complex)
   H2O + GTP + YNL048W_M8 → H+ + phosphate + GDP + YNL048W_M8_COP_coated  (endoplasmic reticulum)

17046. YNL048W M9 ERAD misfold sec Kar2p complex (YNL048W_misfold_ERAD_sec_Kar2p_complex)
   14 H2O + 14 ATP + YNL048W_M9 → 14 H+ + 14 phosphate + 14 ADP + YNL048W_M9_misf  (endoplasmic reticulum)

17047. YNL048W M9 ERAD2B (YNL048W_ERAD2B)
   YNL048W_M9_misf → YNL048W_M9_misf_G1  (endoplasmic reticulum)

17048. YNL048W_M9_ER demanosylation_s_ERAD3A_sec_Mns1p_complex (YNL048W_ERAD3A_sec_Mns1p_complex)
   4 H2O + YNL048W_M9_misf_G1 → 4 D-mannose + YNL048W_M9_misf_G2  (endoplasmic reticulum)